KBase model GCF_000023825.1: Purine metabolism
Organism: Pedobacter heparinus DSM 2366
50 reactions and 33 genes.
The model file names no subsystems; reactions are grouped by the subsystem or pathway that their identifiers have in BiGG, VMH, KEGG or MetaCyc, so a group may be only a fragment of its pathway.

1. guanosine-3',5'-bis(diphosphate) 3'-diphosphohydrolase (rxn00242_c0), EC 3.1.7.2
   H2O + Guanosine 3',5'-bis(diphosphate) -> PPi + GDP  (cytosol)
   Genes: PHEP_RS06030

2. ATP:AMP phosphotransferase (rxn00097_c0), EC 2.7.4.3
   ATP + AMP + H+ <-> 2 ADP  (cytosol)
   Genes: PHEP_RS16820

3. AMP phosphoribohydrolase (rxn00131_c0), EC 3.2.2.4
   H2O + AMP <-> ribose-5-phosphate + Adenine  (cytosol)
   Genes: PHEP_RS15305

4. AMP:diphosphate phospho-D-ribosyltransferase (rxn00139_c0), EC 2.4.2.7, 2.4.2.8
   PRPP + Adenine -> PPi + AMP + H+  (cytosol)
   Genes: PHEP_RS04185

5. Adenosine:phosphate alpha-D-ribosyltransferase (rxn01138_c0), EC 2.4.2.1
   Phosphate + Adenosine <-> Adenine + Ribose 1-phosphate  (cytosol)
   Genes: PHEP_RS10815 and PHEP_RS03235

6. Deoxyadenosine:orthophosphate ribosyltransferase (rxn01859_c0), EC 2.4.2.1
   Phosphate + Deoxyadenosine <-> Adenine + deoxyribose-1-phosphate  (cytosol)
   Genes: PHEP_RS10815 and PHEP_RS03235

7. Deoxyguanosine:orthophosphate ribosyltransferase (rxn01446_c0), EC 2.4.2.1, 2.4.2.4
   Phosphate + Deoxyguanosine <-> Guanine + deoxyribose-1-phosphate  (cytosol)
   Genes: PHEP_RS10815 and PHEP_RS03235

8. guanosine:phosphate alpha-D-ribosyltransferase (rxn01548_c0), EC 2.4.2.1, 2.4.2.15
   Phosphate + Guanosine <-> Guanine + Ribose 1-phosphate  (cytosol)
   Genes: PHEP_RS10815 and PHEP_RS03235

9. GMP:diphosphate 5-phospho-alpha-D-ribosyltransferase (rxn00915_c0), EC 2.4.2.22, 2.4.2.7, 2.4.2.8
   PRPP + Guanine -> PPi + H+ + GMP  (cytosol)
   Genes: PHEP_RS00220

10. Guanosine 5'-monophosphate phosphohydrolase (rxn00913_c0), EC 3.1.3.5
   H2O + GMP -> Phosphate + Guanosine  (cytosol)
   Genes: PHEP_RS10840 and PHEP_RS10835

11. ATP:GMP phosphotransferase (rxn00239_c0), EC 2.7.4.8
   ATP + H+ + GMP <-> ADP + GDP  (cytosol)
   Genes: PHEP_RS20930

12. inosine:phosphate alpha-D-ribosyltransferase (rxn01358_c0), EC 2.4.2.1, 2.4.2.15
   Phosphate + Inosine <-> HYXN + Ribose 1-phosphate  (cytosol)
   Genes: PHEP_RS10815 and PHEP_RS03235

13. IMP:diphosphate phospho-D-ribosyltransferase (rxn00836_c0), EC 2.4.2.8
   PRPP + HYXN -> PPi + H+ + IMP  (cytosol)
   Genes: PHEP_RS00220

14. IMP:L-aspartate ligase (GDP-forming) (rxn00838_c0), EC 6.3.4.4
   GTP + L-Aspartate + IMP -> Phosphate + GDP + 2 H+ + Adenylosuccinate  (cytosol)
   Genes: PHEP_RS06020

15. N6-(1,2-dicarboxyethyl)AMP AMP-lyase (fumarate-forming) (rxn00800_c0), EC 4.3.2.2
   Adenylosuccinate <-> AMP + Fumarate  (cytosol)
   Genes: PHEP_RS14540

16. 1-(5'-Phosphoribosyl)-5-amino-4-(N-succinocarboxamide)-imidazole AMP-lyase (rxn03136_c0), EC 4.3.2.2
   SAICAR <-> H+ + Fumarate + AICAR  (cytosol)
   Genes: PHEP_RS14540

17. 10-Formyltetrahydrofolate:5'-phosphoribosyl-5-amino-4-imidazolecarboxamide formyltransferase (rxn03137_c0), EC 2.1.2.3
   10-Formyltetrahydrofolate + AICAR <-> Tetrahydrofolate + FAICAR  (cytosol)
   Genes: PHEP_RS04050

18. 10-Formyltetrahydrofolate:5'-phosphoribosylglycinamide formyltransferase (rxn03004_c0), EC 2.1.2.2
   10-Formyltetrahydrofolate + GAR <-> H+ + Tetrahydrofolate + N-Formyl-GAR  (cytosol)
   Genes: PHEP_RS04055

19. 5'-Phosphoribosylformylglycinamide:L-glutamine amido-ligase (ADP-forming) (rxn03084_c0), EC 6.3.5.3
   H2O + ATP + L-Glutamine + N-Formyl-GAR -> ADP + Phosphate + L-Glutamate + H+ + 5'-Phosphoribosylformylglycinamidine  (cytosol)
   Genes: PHEP_RS14745

20. 2-(Formamido)-N1-(5-phosphoribosyl)acetamidine cyclo-ligase (ADP-forming) (rxn02937_c0), EC 6.3.3.1
   ATP + 5'-Phosphoribosylformylglycinamidine <-> ADP + Phosphate + H+ + AIR  (cytosol)
   Genes: PHEP_RS14770

21. IMP 1,2-hydrolase (decyclizing) (rxn00832_c0), EC 2.1.2.3, 3.5.4.10
   H2O + IMP <-> FAICAR  (cytosol)
   Genes: PHEP_RS04050

22. Inosine 5'-monophosphate phosphohydrolase (rxn00831_c0), EC 3.1.3.5, 3.1.3.99
   H2O + IMP -> Phosphate + Inosine  (cytosol)
   Genes: PHEP_RS10840 and PHEP_RS10835

23. IMP:NAD+ oxidoreductase (rxn00834_c0), EC 1.1.1.205
   H2O + NAD + IMP <-> NADH + H+ + XMP  (cytosol)
   Genes: PHEP_RS07975 and PHEP_RS18390

24. Xanthosine-5'-phosphate:L-glutamine amido-ligase (AMP-forming) (rxn00917_c0), EC 6.3.5.2
   H2O + ATP + L-Glutamine + XMP -> PPi + AMP + L-Glutamate + 3 H+ + GMP  (cytosol)
   Genes: PHEP_RS04975

25. Xanthosine 5'-phosphate phosphohydrolase (rxn01961_c0), EC 3.1.3.5
   H2O + XMP -> Phosphate + Xanthosine  (cytosol)
   Genes: PHEP_RS10840 and PHEP_RS10835

26. Xanthosine:orthophosphate ribosyltransferase (rxn01649_c0), EC 2.4.2.-, 2.4.2.1
   Phosphate + Xanthosine <-> XAN + Ribose 1-phosphate  (cytosol)
   Genes: PHEP_RS10815 and PHEP_RS03235

27. XMP:pyrophosphate phosphoribosyltransferase (rxn01544_c0), EC 2.4.2.22, 2.4.2.8
   PRPP + XAN -> PPi + H+ + XMP  (cytosol)
   Genes: PHEP_RS00220

28. Deoxyinosine:orthophosphate ribosyltransferase (rxn01985_c0), EC 2.4.2.1, 2.4.2.4
   Phosphate + Deoxyinosine <-> HYXN + deoxyribose-1-phosphate  (cytosol)
   Genes: PHEP_RS10815 and PHEP_RS03235

29. 1-(5-Phospho-D-ribosyl)-5-amino-4-imidazolecarboxylate carboxy-lyase (rxn02938_c0), EC 4.1.1.21
   H+ + 5'-Phosphoribosyl-4-carboxy-5-aminoimidazole -> CO2 + AIR  (cytosol)
   Genes: (PHEP_RS09440 and PHEP_RS09445) or PHEP_RS09445 or PHEP_RS09440

30. rxn04457 (rxn04457_c0)
   5-Hydroxy-2-oxo-4-ureido-2,5-dihydro-1H-imidazole-5-carboxylate -> CO2 + (R)-Allantoin  (cytosol)

31. ATP:GDP phosphotransferase (rxn00237_c0), EC 2.7.4.6
   ATP + GDP <-> ADP + GTP  (cytosol)
   Genes: PHEP_RS02695

32. Adenosine 5'-monophosphate phosphohydrolase (rxn00132_c0), EC 3.1.3.5
   H2O + AMP -> Phosphate + Adenosine  (cytosol)
   Genes: PHEP_RS10840 and PHEP_RS10835

33. 1-(5-Phosphoribosyl)-5-amino-4-carboxyimidazole:L-aspartate ligase (ADP-forming) (rxn03147_c0), EC 6.3.2.6
   ATP + L-Aspartate + 5'-Phosphoribosyl-4-carboxy-5-aminoimidazole -> ADP + Phosphate + H+ + SAICAR  (cytosol)
   Genes: PHEP_RS09280

34. ATP:IDP phosphotransferase (rxn00515_c0), EC 2.7.4.6
   ATP + IDP <-> ADP + ITP  (cytosol)
   Genes: PHEP_RS02695

35. ADPribose ribophosphohydrolase (rxn00775_c0), EC 3.6.1.-, 3.6.1.13, 3.6.1.21
   H2O + ADPribose -> AMP + 2 H+ + ribose-5-phosphate  (cytosol)
   Genes: PHEP_RS01090 and PHEP_RS17990

36. 2'-Deoxyadenosine 5'-diphosphate:oxidized-thioredoxin 2'-oxidoreductase (rxn05231_c0), EC 1.17.4.1
   ADP + trdrd -> H2O + dADP + trdox  (cytosol)
   Genes: PHEP_RS03450 or PHEP_RS03455

37. ATP:dAMP phosphotransferase (rxn01127_c0), EC 2.7.4.11, 2.7.4.3
   ATP + H+ + dAMP <-> ADP + dADP  (cytosol)
   Genes: PHEP_RS16820

38. ATP:dADP phosphotransferase (rxn00839_c0), EC 2.7.4.6
   ATP + dADP <-> ADP + dATP  (cytosol)
   Genes: PHEP_RS02695

39. ATP:sulfate adenylyltransferase (rxn00379_c0), EC 2.7.7.4
   ATP + Sulfate <-> PPi + APS  (cytosol)
   Genes: PHEP_RS15355 or PHEP_RS15350

40. ATP:GTP 3'-diphosphotransferase (rxn00303_c0), EC 2.7.6.5
   ATP + GTP <-> AMP + 2 H+ + Guanosine 5'-triphosphate,3'-diphosphate  (cytosol)
   Genes: PHEP_RS06030

41. 2'-Deoxyguanosine 5'-diphosphate:oxidized-thioredoxin 2'-oxidoreductase (rxn05233_c0), EC 1.17.4.1
   GDP + trdrd -> H2O + dGDP + trdox  (cytosol)
   Genes: PHEP_RS03450 or PHEP_RS03455

42. ATP:(d)GMP phosphotransferase (rxn01509_c0), EC 2.7.4.12, 2.7.4.8
   ATP + H+ + dGMP <-> ADP + dGDP  (cytosol)
   Genes: PHEP_RS20930

43. ATP:dGDP phosphotransferase (rxn01353_c0), EC 2.7.4.6
   ATP + dGDP <-> ADP + dGTP  (cytosol)
   Genes: PHEP_RS02695

44. dGTP triphosphohydrolase (rxn01352_c0), EC 3.1.5.1
   H2O + dGTP <-> Deoxyguanosine + Triphosphate  (cytosol)
   Genes: PHEP_RS21350 and PHEP_RS11725

45. ATP:deoxyguanosine 5'-phosphotransferase (rxn01444_c0), EC 2.7.1.113
   ATP + Deoxyguanosine <-> ADP + H+ + dGMP  (cytosol)
   Genes: PHEP_RS12795

46. 2'-Deoxyguanosine 5'-monophosphate phosphohydrolase (rxn01445_c0), EC 3.1.3.5
   H2O + dGMP -> Phosphate + Deoxyguanosine  (cytosol)
   Genes: PHEP_RS10840 and PHEP_RS10835

47. 5-phosphoribosylamine:diphosphate phospho-alpha-D-ribosyltransferase (glutamate-amidating) (rxn00790_c0), EC 2.4.2.14
   H2O + L-Glutamine + PRPP -> PPi + L-Glutamate + H+ + 5-Phosphoribosylamine  (cytosol)

48. 5-Phospho-D-ribosylamine:glycine ligase (ADP-forming) (rxn02895_c0), EC 6.3.4.13
   ATP + Glycine + 5-Phosphoribosylamine -> ADP + Phosphate + H+ + GAR  (cytosol)
   Genes: PHEP_RS01335

49. ATP:deoxyadenosine 5'-phosphotransferase (rxn01508_c0), EC 2.7.1.76
   ATP + Deoxyadenosine <-> ADP + H+ + dAMP  (cytosol)
   Genes: PHEP_RS12795

50. 2'-Deoxyadenosine 5'-monophosphate phosphohydrolase (rxn01507_c0), EC 3.1.3.5
   H2O + dAMP -> Phosphate + Deoxyadenosine  (cytosol)
   Genes: PHEP_RS10840 and PHEP_RS10835

Genes: PHEP_RS00220, PHEP_RS10815, PHEP_RS03235, PHEP_RS14540, PHEP_RS06030, PHEP_RS16820, PHEP_RS10840, PHEP_RS10835, PHEP_RS15305, PHEP_RS09440, PHEP_RS09445, PHEP_RS04975, PHEP_RS12795, PHEP_RS04185, PHEP_RS02695, PHEP_RS06020, PHEP_RS21350, PHEP_RS11725, PHEP_RS20930, PHEP_RS09280, PHEP_RS04050, PHEP_RS01090, PHEP_RS17990, PHEP_RS01335, PHEP_RS03450, PHEP_RS03455, PHEP_RS15355, PHEP_RS15350, PHEP_RS14770, PHEP_RS07975, PHEP_RS18390, PHEP_RS14745, PHEP_RS04055